One subsystem of AGORA2 Escherichia coli KTE19, a genome-scale metabolic model of Escherichia coli KTE19, version 2.01: 20 reactions and 17 genes.

reaction | equation | compartment | EC | gene rule | PMID
1-deoxy-D-xylulose 5-phosphate synthase | Glyceraldehyde 3-phosphate + H+ + Pyruvate -> CO2 + 1-deoxy-D-xylulose 5-phosphate | cytosol | 4.1.3.37 | 1169338.3.4634.peg | -
1-deoxy-D-xylulose reductoisomerase, reversible | 1-deoxy-D-xylulose 5-phosphate + H+ + NADPH <-> 2-C-methyl-D-erythritol 4-phosphate + NADP+ | cytosol | 1.1.1.267 | WE5_RS02530 or WP_000811923.1 | -
2-C-methyl-D-erythritol 4-phosphate cytidylyltransferase | 2-C-methyl-D-erythritol 4-phosphate + CTP + H+ -> 4-(cytidine 5-diphospho)-2-C-methyl-D-erythritol + Diphosphate | cytosol | 2.7.7.60 | WP_000246149.1 or WE5_RS11740 | -
4-(cytidine 5-diphospho)-2-C-methyl-D-erythritol kinase | 4-(cytidine 5-diphospho)-2-C-methyl-D-erythritol + ATP -> 2-phospho-4-(cytidine 5-diphospho)-2-C-methyl-D-erythritol + ADP + H+ | cytosol | 2.7.1.148 | WE5_RS20075 | -
2-C-methyl-D-erythritol 2,4-cyclodiphosphate synthase | 2-phospho-4-(cytidine 5-diphospho)-2-C-methyl-D-erythritol -> 2-C-methyl-D-erythritol 2,4-cyclodiphosphate + CMP | cytosol | 4.6.1.12 | WP_001219238.1 or WE5_RS11745 | -
2C-methyl-D-erythritol 2,4 cyclodiphosphate dehydratase | 2-C-methyl-D-erythritol 2,4-cyclodiphosphate + NADH -> 1-hydroxy-2-methyl-2-(E)-butenyl 4-diphosphate + H2O + NAD+ | cytosol | 1.17.7.1 | WE5_RS12995 | -
1-hydroxy-2-methyl-2-(E)-butenyl 4-diphosphate reductase (dmpp) | 1-hydroxy-2-methyl-2-(E)-butenyl 4-diphosphate + H+ + NADH -> Dimethylallyl diphosphate + H2O + NAD+ | cytosol | 1.17.1.2 | WE5_RS03220 or WP_001166400.1 | -
Dimethylallyl-diphosphate:aspulvinone-E dimethylallyltransferase | Aspulvinone E + 2 Dimethylallyl diphosphate <-> Aspulvinone H + 2 Diphosphate | cytosol | - | WE5_RS05140 | -
4-hydroxy-3-methylbut-2-enyl diphosphate reductase (NADP), reversible | 1-hydroxy-2-methyl-2-(E)-butenyl 4-diphosphate + H+ + NADPH <-> Dimethylallyl diphosphate + H2O + NADP+ | cytosol | 1.17.1.2 | WE5_RS03220 or WP_001166400.1 | -
dimethylallyl-diphosphate:leachianone-G 2-dimethylallyltransferase | Dimethylallyl diphosphate + Leachianone G <-> Diphosphate + Sophoraflavanone G | cytosol | - | WE5_RS04415 | -
dimethylallyl-diphosphate:naringenin 8-dimethylallyltransferase | Dimethylallyl diphosphate + Naringenin <-> Flavaprenin + Diphosphate | cytosol | - | WE5_RS05755 or WP_001305044.1 | -
1-hydroxy-2-methyl-2-(E)-butenyl 4-diphosphate reductase (ipdp) | 1-hydroxy-2-methyl-2-(E)-butenyl 4-diphosphate + H+ + NADH -> H2O + Isopentenyl diphosphate + NAD+ | cytosol | 1.17.1.2 | WE5_RS03220 or WP_001166400.1 | -
geranylgeranyltranstransferase | 2-trans,6-trans,10-trans-geranylgeranyl diphosphate(3-) + Isopentenyl diphosphate -> all-trans-Pentaprenyl diphosphate + Diphosphate | cytosol | 2.5.1.81 | WE5_RS09510 | -
trans-pentaprenyltranstransferase | Isopentenyl diphosphate + all-trans-Pentaprenyl diphosphate -> all-trans-Hexaprenyl diphosphate + Diphosphate | cytosol | 2.5.1.90 | WE5_RS09510 | -
trans-hexaprenyltranstransferase | all-trans-Hexaprenyl diphosphate + Isopentenyl diphosphate -> all-trans-Heptaprenyl diphosphate + Diphosphate | cytosol | 2.5.1.30 | WE5_RS09510 | -
all-trans-Heptaprenyltransferase | all-trans-Heptaprenyl diphosphate + Isopentenyl diphosphate -> all-trans-Octaprenyl diphosphate + Diphosphate | cytosol | 2.5.1.90 | WE5_RS09510 | -
prenyl transferase | Farnesyl diphosphate + 4 Isopentenyl diphosphate -> all-trans-Heptaprenyl diphosphate + 4 Diphosphate | cytosol | 2.5.1.30 | - | -
isopentenyl-diphosphateNAD(P)+ oxidoreductase | 1-hydroxy-2-methyl-2-(E)-butenyl 4-diphosphate + H+ + NADPH -> H2O + Isopentenyl diphosphate + NADP+ | cytosol | 1.17.1.2 | WE5_RS03220 or WP_001166400.1 | -
S-prenyl-L-cysteine:oxygen oxidoreductase | H2O + O2 + Prenyl-L-cysteine -> L-cysteine + Hydrogen peroxide + Prenal | cytosol | - | WP_001305659.1 | -
solanesyl-diphosphate:4-hydroxybenzoate nonaprenyltransferase | 4-hydroxybenzoate + all-trans-Nonaprenyl diphosphate; solanesyl diphosphate <-> Nonaprenyl-4-hydroxybenzoate + Diphosphate | cytosol | - | WE5_RS05140 | -

Subsystem: Terpenoid backbone biosynthesis